GDP-mannose biosynthesis in Phenylobacterium zucineum
Subsystem of Phenylobacterium-zucineum (paromita98/RECONSTRUCTION-OF-GENOME-SCALE-METABOLIC-MODEL), a genome-scale metabolic model of Phenylobacterium zucineum. It holds 6 reactions and 2 genes.

1. D-glucose-6-phosphate aldose-ketose-isomerase, EC 5.3.1.9
   D-glucose-6-phosphate ⇌ D-fructose-6-phosphate  (cytosol)
   Genes: NC_011144_1_327103_328590

2. D-mannose-6-phosphate aldose-ketose-isomerase, EC 5.3.1.8
   D-mannose-6-phosphate ⇌ D-fructose-6-phosphate  (cytosol)
   Genes: NC_011144_1_2537939_2536896

3. beta-D-Glucose 6-phosphate ketol-isomerase, EC 5.3.1.9
   beta-D-Glucose 6-phosphate ⇌ D-fructose-6-phosphate  (cytosol)
   Genes: NC_011144_1_327103_328590

4. alpha-D-Glucose 6-phosphate ketol-isomerase, EC 5.3.1.9
   D-glucose-6-phosphate ⇌ beta-D-Glucose 6-phosphate  (cytosol)
   Genes: NC_011144_1_327103_328590

5. D-mannose-6-phosphate aldose-ketose-isomerase, EC 5.3.1.8
   D-mannose-6-phosphate ⇌ 6-O-phosphonato-beta-D-fructofuranose  (cytosol)
   Genes: NC_011144_1_2537939_2536896

6. alpha-D-Glucose 6-phosphate ketol-isomerase, EC 5.3.1.9
   6-O-phosphonato-alpha-D-glucopyranose ⇌ 6-O-phosphonato-beta-D-fructofuranose  (cytosol)
   Genes: NC_011144_1_327103_328590

Genes: NC_011144_1_327103_328590, NC_011144_1_2537939_2536896